Pantothenate and CoA metabolism in Mycobacterium tuberculosis H37Rv
Subsystem of Galagan2015 (erolkavvas/iEK1011_materials), a genome-scale metabolic model of Mycobacterium tuberculosis H37Rv. It holds 5 reactions and 5 genes.

1. quinolinate synthase
   DHAP + ISUCC -> QA + PI  (cytoplasm)
   Genes: nadA [Rv1594]

2. nicotinate-nucleotide diphosphorylase
   PRPP + QA -> NACN + CO2 + PPi  (cytoplasm)
   Genes: nadC [Rv1596]

3. nicotinate-nucleotide adenylyltransferase
   NACN + ATP -> NAAD + PPi  (cytoplasm)
   Genes: nadD [Rv2421c]

4. nicotinamidase
   NAM <-> NH3 + NAC  (cytoplasm)
   Genes: pncA [Rv2043c]

5. nicotinate phosphoribosyltransferase
   PRPP + NAC -> NACN + PPi  (cytoplasm)
   Genes: pncB2 [Rv0573c]